One subsystem of Model Exported from COBRA Toolbox (hongzhonglu/yeast_GEM_multi_omics_analysis), a genome-scale metabolic model of Saccharomyces cerevisiae S288C: 21 reactions and 5 genes.

- H2O + stearoyl-CoA -> CoA + H+ + stearate in the cytoplasm. peroxisomal acyl-CoA thioesterase, encoded by TES1 [YJR019C].
- H+ + NADPH + trans-but-2-enoyl-ACP -> NADP(+) + butanoyl-ACP in the cytoplasm. enoyl-ACP reductase (butanoyl-ACP), encoded by ETR1 [YBR026C].
- H+ + NADPH + trans-hex-2-enoyl-ACP -> NADP(+) + hexanoyl-ACP in the cytoplasm. enoyl-ACP reductase (hexanoyl-ACP), encoded by ETR1 [YBR026C].
- H+ + NADPH + trans-oct-2-enoyl-ACP -> NADP(+) + octanoyl-ACP in the cytoplasm. enoyl-ACP reductase (octanoyl-ACP), encoded by ETR1 [YBR026C].
- H+ + 3-oxotetradecanoyl-CoA + NADPH -> NADP(+) + (S)-3-hydroxytetradecanoyl-CoA in the cytoplasm. B-ketoacyl-CoA reductase ((S)-3-hydroxytetradecanoyl-CoA), encoded by IFA38 [YBR159W].
- H+ + 3-oxopalmitoyl-CoA + NADPH -> NADP(+) + (S)-3-hydroxypalmitoyl-CoA in the cytoplasm. B-ketoacyl-CoA reductase ((S)-3-hydroxypalmitoyl-CoA), encoded by IFA38 [YBR159W].
- H+ + 3-oxooctadecanoyl-CoA + NADPH -> NADP(+) + 3-hydroxyoctadecanoyl-CoA in the cytoplasm. B-ketoacyl-CoA reductase (3-hydroxyoctadecanoyl-CoA), encoded by IFA38 [YBR159W].
- H+ + 3-oxoicosanoyl-CoA + NADPH -> NADP(+) + 3-hydroxyicosanoyl-CoA in the cytoplasm. B-ketoacyl-CoA reductase (3-hydroxyicosanoyl-CoA), encoded by IFA38 [YBR159W].
- H+ + 3-oxodocosanoyl-CoA + NADPH -> NADP(+) + 3-hydroxydocosanoyl-CoA in the cytoplasm. B-ketoacyl-CoA reductase (3-hydroxydocosanoyl-CoA), encoded by IFA38 [YBR159W].
- H+ + 3-oxotetracosanoyl-CoA + NADPH -> NADP(+) + 3-hydroxytetracosanoyl-CoA in the cytoplasm. B-ketoacyl-CoA reductase (3-hydroxytetracosanoyl-CoA), encoded by IFA38 [YBR159W]. MetaNetX ID curated (PR #220)
- H+ + 3-oxohexacosanoyl-CoA + NADPH -> NADP(+) + (S)-3-hydroxyhexacosanoyl-CoA in the cytoplasm. B-ketoacyl-CoA reductase ((S)-3-hydroxyhexacosanoyl-CoA), encoded by IFA38 [YBR159W].
- H+ + NADPH + trans-tetradec-2-enoyl-CoA -> myristoyl-CoA + NADP(+) in the cytoplasm. trans-2-enoyl-CoA reductase (n-C14:0CoA), encoded by TSC13 [YDL015C].
- H+ + NADPH + trans-hexadec-2-enoyl-CoA -> palmitoyl-CoA + NADP(+) in the cytoplasm. trans-2-enoyl-CoA reductase (n-C16:0CoA), encoded by TSC13 [YDL015C].
- H+ + palmitoyl-CoA + oxygen + NADH -> 2 H2O + palmitoleoyl-CoA(4-) + NAD in the cytoplasm. palmitoyl-CoA desaturase (n-C16:0CoA -> n-C16:1CoA), ER membrane, encoded by OLE1 [YGL055W].
- H+ + NADPH + trans-octadec-2-enoyl-CoA -> stearoyl-CoA + NADP(+) in the cytoplasm. trans-2-enoyl-CoA reductase (n-C18:0CoA), encoded by TSC13 [YDL015C].
- H+ + stearoyl-CoA + oxygen + NADH -> 2 H2O + NAD + oleoyl-CoA in the cytoplasm. stearoyl-CoA desaturase (n-C18:0CoA -> n-C18:1CoA), ER membrane, encoded by OLE1 [YGL055W].
- H+ + NADPH + trans-icos-2-enoyl-CoA -> icosanoyl-CoA + NADP(+) in the cytoplasm. trans-2-enoyl-CoA reductase (n-C20:0CoA), encoded by TSC13 [YDL015C].
- H+ + NADPH + trans-docos-2-enoyl-CoA -> docosanoyl-CoA + NADP(+) in the cytoplasm. trans-2-enoyl-CoA reductase (n-C22:0CoA), encoded by TSC13 [YDL015C].
- H+ + NADPH + trans-tetracos-2-enoyl-CoA -> tetracosanoyl-CoA + NADP(+) in the cytoplasm. trans-2-enoyl-CoA reductase (n-C24:0CoA), encoded by TSC13 [YDL015C].
- H+ + NADPH + trans-hexacos-2-enoyl-CoA -> NADP(+) + hexacosanoyl-CoA in the cytoplasm. trans-2-enoyl-CoA reductase (n-C26:0CoA), encoded by TSC13 [YDL015C].
- H2O + trans-2,cis-9-octadecadienoyl-CoA -> CoA + H+ + (9Z,12Z)-octadecadienoate in the cytoplasm. palmitoyl-CoA hydrolase, no gene assigned. metabolites observed in metabolomics data (PR #156)

Subsystem: Biosynthesis of unsaturated fatty acids